One subsystem of AGORA2 Salmonella enterica subsp enterica serovar Agona str 28 O 08, a genome-scale metabolic model of Salmonella enterica subsp enterica serovar Agona str 28 O 08, version 2.01: 24 reactions and 27 genes.

- Maltose + maltotriose => D-glucose + Maltotetraose in the cytosol. Amylomaltase (maltotriose) (EC 2.4.1.25), encoded by SA28_RS09495.
- H2O + alpha-Methyl-D-glucoside <=> D-glucose + methanol in the cytosol. beta-glucosidase (methyl-alpha-D-glucoside) (EC 3.2.1.21), encoded by WP_000871527.1 or SA28_RS21305.
- H2O + beta-Methylglucoside <=> D-glucose + methanol in the cytosol. beta-glucosidase (EC 3.2.1.21), encoded by SA28_RS21305 or WP_000871527.1.
- 2 Sucrose <=> 1F-beta-D-Fructosylsucrose + D-glucose in the cytosol. Sucrose:sucrose 1F-beta-D-fructosyltransferase, encoded by WP_000191407.1 or SA28_RS15440.
- Maltose + Maltotetraose => D-glucose + maltopentaose in the cytosol. Amylomaltase (maltotetraose) (EC 2.4.1.25), encoded by SA28_RS09495.
- Maltose + maltopentaose => D-glucose + Maltohexaose in the cytosol. Amylomaltase (maltopentaose) (EC 2.4.1.25), encoded by SA28_RS09495.
- Maltose + Maltohexaose => D-glucose + maltoheptaose in the cytosol. Amylomaltase (maltohexaose) (EC 2.4.1.25), encoded by SA28_RS09495.
- maltoheptaose + phosphate <=> D-Glucose 1-phosphate + Maltohexaose in the cytosol. Maltodextrin phosphorylase (maltoheptaose) (EC 2.4.1.1), encoded by SA28_RS09500 or WP_000082241.1.
- 3-Phospho-D-glyceroyl phosphate + D-Glucose 1-phosphate <=> 3-Phospho-D-glycerate + Alpha-D-Glucose 1,6-bisphosphate in the cytosol. 3 phospho D glyceroyl phosphate alpha D glucose 1 phosphate 6 phosphotransferase, encoded by SA28_RS19790.
- CTP + D-Glucose 1-phosphate + H+ <=> CDPglucose + Diphosphate in the cytosol. Glucose-1-phosphate cytidylyltransferase (EC 2.7.7.33), encoded by SA28_RS16890 or WP_000648785.1.
- maltopentaose + phosphate <=> D-Glucose 1-phosphate + Maltotetraose in the cytosol. Maltodextrin phosphorylase (maltopentaose) (EC 2.4.1.1), encoded by SA28_RS09500 or WP_000082241.1.
- Maltohexaose + phosphate <=> D-Glucose 1-phosphate + maltopentaose in the cytosol. Maltodextrin phosphorylase (maltohexaose) (EC 2.4.1.1), encoded by WP_000082241.1 or SA28_RS09500.
- cellobiose + H2O => 2 D-glucose in the cytosol. 1,4-beta-D-Glucan glucohydrolase (EC 3.2.1.21), encoded by WP_000871527.1 or SA28_RS21305.
- ATP + cellobiose => 6-Phospho-beta-D-glucosyl-(1,4)-D-glucose + ADP + H+ in the cytosol. beta-glucoside kinase, cellobiose kinase, encoded by SA28_RS16355 or WP_001257320.1.
- ADP alpha-D-glucoside(2-) => ADP + Glycogen + H+ in the cytosol. glycogen synthase (ADPGlc) (EC 2.4.1.21), encoded by SA28_RS09595.
- Glycogen + phosphate => D-Glucose 1-phosphate in the cytosol. glycogen phosphorylase, encoded by (SA28_RS09500 or WP_000082241.1) or (WP_000993424.1 or SA28_RS09590).
- H2O + Maltose => 2 D-glucose in the cytosol. Alpha-Glucosidase (EC 3.2.1.20), encoded by WP_000107277.1 or SA28_RS23905.
- H2O + Maltose 6-phosphate => D-Glucose 6-phosphate + D-glucose in the cytosol. maltose-6-phosphate hydrolase (EC 3.2.1.122), no gene assigned.
- D-Glucose 6-phosphate + UDPglucose => H+ + alpha,alpha-Trehalose 6-phosphate + UDP in the cytosol. alpha,alpha-trehalose-phosphate synthase (UDP-forming) (EC 2.4.1.15), encoded by SA28_RS11555.
- H2O + alpha,alpha-Trehalose 6-phosphate => D-Glucose 6-phosphate + D-glucose in the cytosol. trehalose-6-phosphate hydrolase (EC 3.2.1.93), encoded by SA28_RS25445.
- H2O + alpha,alpha-Trehalose 6-phosphate => phosphate + Trehalose in the cytosol. trehalose-phosphatase (EC 3.1.3.12), encoded by SA28_RS11550.
- H2O + Trehalose => 2 D-glucose in the cytosol. Alpha, Alpha-Trehalase (EC 3.2.1.28), encoded by (SA28_RS12150 or WP_000612835.1 or WP_000934254.1) or SA28_RS09915.
- Acetyl-CoA + Maltose <=> Acetyl-maltose + CoA in the cytosol. maltose O-acetyltransferase (EC 2.3.1.79), encoded by SA28_RS24235 or WP_001278793.1.
- H2O + UDPglucose => D-Glucose 1-phosphate + 2 H+ + UMP in the cytosol. UDPglucose Pyrophosphohydrolase (EC 3.6.1.45, 3.6.1.8, 3.6.1.9), encoded by SA28_RS14075.

Genes: SA28_RS09495, WP_000871527.1, SA28_RS21305, SA28_RS16355, WP_001257320.1, SA28_RS19790, SA28_RS16890, WP_000648785.1, SA28_RS09500, WP_000082241.1, WP_000993424.1, SA28_RS09590, SA28_RS09595, WP_000107277.1, SA28_RS23905, SA28_RS24235, WP_001278793.1, WP_000191407.1, SA28_RS15440, SA28_RS25445, SA28_RS11550, SA28_RS11555, SA28_RS12150, WP_000612835.1, WP_000934254.1, SA28_RS09915, SA28_RS14075

Subsystem: Starch and sucrose metabolism